1414851.3 (emmamglass/ProbioticsAndWomensHealth): Thiamine metabolism
Organism: Pelistega indica
9 reactions and 10 genes.
The model file names no subsystems; reactions are grouped by the subsystem or pathway that their identifiers have in BiGG, VMH, KEGG or MetaCyc, so a group may be only a fragment of its pathway.
Identifiers like amim:MIM_c29590 are KEGG genes, often of other species, which seem to stand in for this genome's matching genes.

1. Hydroxymethylpyrimidine Kinase (Phosphorylating) (rxn28046_c), EC 2.7.1.49
   Toxopyrimidine + ATP ⇌ ADP + H+ + 4-Amino-5-phosphomethyl-2-methylpyrimidine  (cytosol)
   Genes: amim:MIM_c29590 or aeh:Mlg_1813 or tea:KUI_0268

2. Hydroxymethylpyrimidine Phosphokinase (rxn28109_c), EC 2.7.4.7
   4-Amino-5-phosphomethyl-2-methylpyrimidine + ATP ⇌ 4-Amino-2-methyl-5-diphosphomethylpyrimidine + ADP  (cytosol)
   Genes: amim:MIM_c29590 or aeh:Mlg_1813 or tea:KUI_0268

3. Tmp-Ppase (rxn29006_c), EC 2.5.1.3
   4-Methyl-5--2-phosphoethyl-thiazole + H+ + 4-Amino-2-methyl-5-diphosphomethylpyrimidine ⇌ PPi + Thiamine phosphate  (cytosol)
   Genes: amim:MIM_c29600

4. Rxnqt-4191.D (rxn33098_c), EC 3.1.3.-, 3.1.3.100, 3.1.3.2
   Thiamine phosphate + H2O → Thiamin + Phosphate + H+  (cytosol)
   Genes: psuu:Psuf_007680 or amim:MIM_c16400

5. Thiamin Diphosphate Phosphohydrolase (rxn31790_c), EC 3.6.1.15
   H2O + TPP ⇌ Phosphate + H+ + Thiamine phosphate  (cytosol)
   Genes: psuu:Psuf_007680 or amim:MIM_c16400

6. ATP:thiamin-phosphate phosphotransferase (rxn38718_c), EC 2.7.4.16
   ATP + Thiamine phosphate → ADP + TPP  (cytosol)
   Genes: adt:APT56_24360

7. Thiamin Hydrolase (rxn32104_c), EC 3.5.99.2
   4-Methyl-5--2-hydroxyethyl-thiazole + Toxopyrimidine → H2O + Thiamin  (cytosol)
   Genes: mars:A8C75_20165

8. 1-Deoxy-D-Xylulose-5-Phosphate Synthase (rxn27845_c), EC 2.2.1.7
   Pyruvate + H+ + Glyceraldehyde3-phosphate → CO2 + 1-deoxy-D-xylulose5-phosphate  (cytosol)
   Genes: amim:MIM_c14810

9. glycine oxidase (rxn07295_c), EC 1.4.3.19
   Glycine → Iminoglycine + 2 H+  (cytosol)
   Genes: teq:TEQUI_0284